# Biosynthesis of secondary metabolites - Streptantibioticus cattleyicolor NRRL 8057 = DSM 46488 (part 1 of 3)
KEGG pathway sct01110
Organism: Streptantibioticus cattleyicolor NRRL 8057 = DSM 46488 (Prokaryotes > Bacteria > Actinomycetota > Streptantibioticus)
The steps and any description are KEGG's general ones. This genome's genes are matched to them by orthology.
Class: Pathway map

Valine/isoleucine biosynthesis, pyruvate => valine / 2-oxobutanoate => isoleucine (module M00019, complete in this genome)
(1) Pyruvate <=> (S)-2-Acetolactate. (S)-2-Acetolactate + CO2 <=> 2 Pyruvate (R00226, EC 2.2.1.6). Catalysed by acetolactate synthase I/II/III large subunit: ilvB (SCAT_0190), ilvB (SCAT_4337); acetolactate synthase I/III small subunit: ilvH (SCAT_4338).
(2) (S)-2-Acetolactate <=> 3-Hydroxy-3-methyl-2-oxobutanoic acid (R05071, EC 1.1.1.86). Catalysed by ketol-acid reductoisomerase: ilvC (SCAT_4339).
(3) 3-Hydroxy-3-methyl-2-oxobutanoic acid <=> (R)-2,3-Dihydroxy-3-methylbutanoate. (R)-2,3-Dihydroxy-3-methylbutanoate + NADP+ <=> 3-Hydroxy-3-methyl-2-oxobutanoic acid + NADPH + H+ (R04440, EC 1.1.1.86). Catalysed by ketol-acid reductoisomerase: ilvC.
* Alternative to steps 2-3: (S)-2-Acetolactate => (R)-2,3-Dihydroxy-3-methylbutanoate. (R)-2,3-Dihydroxy-3-methylbutanoate + NADP+ <=> (S)-2-Acetolactate + NADPH + H+ (R04439, EC 1.1.1.86). Catalysed by ketol-acid reductoisomerase: ilvC.
(4) (R)-2,3-Dihydroxy-3-methylbutanoate <=> 3-Methyl-2-oxobutanoic acid. (R)-2,3-Dihydroxy-3-methylbutanoate <=> 3-Methyl-2-oxobutanoic acid + H2O (R04441, EC 4.2.1.9). Catalysed by dihydroxy-acid dehydratase: ilvD (SCAT_2602).
(5) 3-Methyl-2-oxobutanoic acid <=> L-Valine. L-Valine + 2-Oxoglutarate <=> 3-Methyl-2-oxobutanoic acid + L-Glutamate (R01214, EC 2.6.1.42). Catalysed by branched-chain amino acid aminotransferase: SCAT_2698, ilvE (SCAT_4355), pabC (SCAT_5281).
(6) New starting compound: 2-Oxobutanoate <=> (S)-2-Aceto-2-hydroxybutanoate. Pyruvate + 2-Oxobutanoate <=> (S)-2-Aceto-2-hydroxybutanoate + CO2 (R08648, EC 2.2.1.6). Catalysed by acetolactate synthase I/II/III large subunit: ilvB; acetolactate synthase I/III small subunit: ilvH.
(7) (S)-2-Aceto-2-hydroxybutanoate <=> (R)-3-Hydroxy-3-methyl-2-oxopentanoate (R05069, EC 1.1.1.86). Catalysed by ketol-acid reductoisomerase: ilvC.
(8) (R)-3-Hydroxy-3-methyl-2-oxopentanoate <=> (R)-2,3-Dihydroxy-3-methylpentanoate. (R)-2,3-Dihydroxy-3-methylpentanoate + NADP+ <=> (R)-3-Hydroxy-3-methyl-2-oxopentanoate + NADPH + H+ (R05068, EC 1.1.1.86). Catalysed by ketol-acid reductoisomerase: ilvC.
(9) (R)-2,3-Dihydroxy-3-methylpentanoate <=> (S)-3-Methyl-2-oxopentanoic acid. (R)-2,3-Dihydroxy-3-methylpentanoate <=> (S)-3-Methyl-2-oxopentanoic acid + H2O (R05070, EC 4.2.1.9). Catalysed by dihydroxy-acid dehydratase: ilvD.
(10) (S)-3-Methyl-2-oxopentanoic acid <=> L-Isoleucine. L-Isoleucine + 2-Oxoglutarate <=> (S)-3-Methyl-2-oxopentanoic acid + L-Glutamate (R02199, EC 2.6.1.42). Catalysed by branched-chain amino acid aminotransferase: SCAT_2698, ilvE, pabC.

Histidine biosynthesis, PRPP => histidine (module M00026, complete in this genome)
(1) 5-Phospho-alpha-D-ribose 1-diphosphate <=> 1-(5-Phospho-D-ribosyl)-ATP. 1-(5-Phospho-D-ribosyl)-ATP + Diphosphate <=> ATP + 5-Phospho-alpha-D-ribose 1-diphosphate (R01071, EC 2.4.2.17). Catalysed by ATP phosphoribosyltransferase: hisG (SCAT_5376).
(2) 1-(5-Phospho-D-ribosyl)-ATP <=> Phosphoribosyl-AMP. 1-(5-Phospho-D-ribosyl)-ATP + H2O <=> Phosphoribosyl-AMP + Diphosphate (R04035, EC 3.6.1.31). Catalysed by phosphoribosyl-ATP pyrophosphohydrolase: hisE (SCAT_5375).
(3) Phosphoribosyl-AMP <=> 5-(5-Phospho-D-ribosylaminoformimino)-1-(5-phosphoribosyl)-imidazole-4-carboxamide. Phosphoribosyl-AMP + H2O <=> 5-(5-Phospho-D-ribosylaminoformimino)-1-(5-phosphoribosyl)-imidazole-4-carboxamide (R04037, EC 3.5.4.19). Catalysed by phosphoribosyl-AMP cyclohydrolase: hisI (SCAT_1165).
(4) 5-(5-Phospho-D-ribosylaminoformimino)-1-(5-phosphoribosyl)-imidazole-4-carboxamide <=> N-(5'-Phospho-D-1'-ribulosylformimino)-5-amino-1-(5''-phospho-D-ribosyl)-4-imidazolecarboxamide (R04640, EC 5.3.1.16). Catalysed by phosphoribosyl isomerase A: hisA (SCAT_1169).
(5) N-(5'-Phospho-D-1'-ribulosylformimino)-5-amino-1-(5''-phospho-D-ribosyl)-4-imidazolecarboxamide <=> D-erythro-1-(Imidazol-4-yl)glycerol 3-phosphate. N-(5'-Phospho-D-1'-ribulosylformimino)-5-amino-1-(5''-phospho-D-ribosyl)-4-imidazolecarboxamide + L-Glutamine <=> D-erythro-1-(Imidazol-4-yl)glycerol 3-phosphate + 1-(5'-Phosphoribosyl)-5-amino-4-imidazolecarboxamide + L-Glutamate (R04558, EC 4.3.2.10). Catalysed by imidazole glycerol-phosphate synthase subunit HisF: hisF (SCAT_1167); imidazole glycerol-phosphate synthase subunit HisH: hisH (SCAT_1170).
(6) D-erythro-1-(Imidazol-4-yl)glycerol 3-phosphate <=> 3-(Imidazol-4-yl)-2-oxopropyl phosphate. D-erythro-1-(Imidazol-4-yl)glycerol 3-phosphate <=> 3-(Imidazol-4-yl)-2-oxopropyl phosphate + H2O (R03457, EC 4.2.1.19). Catalysed by imidazoleglycerol-phosphate dehydratase: hisB (SCAT_1172).
(7) 3-(Imidazol-4-yl)-2-oxopropyl phosphate <=> L-Histidinol phosphate. L-Histidinol phosphate + 2-Oxoglutarate <=> 3-(Imidazol-4-yl)-2-oxopropyl phosphate + L-Glutamate (R03243, EC 2.6.1.9). Catalysed by histidinol-phosphate aminotransferase: pat (SCAT_0189), SCAT_1056, hisC (SCAT_1173), pat (SCAT_3188).
(8) L-Histidinol phosphate <=> L-Histidinol. L-Histidinol phosphate + H2O <=> L-Histidinol + Orthophosphate (R03013, EC 3.1.3.15). Catalysed by histidinol-phosphatase: SCAT_4072.
(9) L-Histidinol <=> L-Histidinal. L-Histidinol + NAD+ <=> L-Histidinal + NADH + H+ (R03012, EC 1.1.1.23). Catalysed by histidinol dehydrogenase: hisD (SCAT_1174).
(10) L-Histidinal <=> L-Histidine. L-Histidinal + H2O + NAD+ <=> L-Histidine + NADH + H+ (R01163, EC 1.1.1.23). Catalysed by histidinol dehydrogenase: hisD.

C5 isoprenoid biosynthesis, non-mevalonate pathway (module M00096, complete in this genome)
(1) D-Glyceraldehyde 3-phosphate + Pyruvate <=> 1-Deoxy-D-xylulose 5-phosphate. Pyruvate + D-Glyceraldehyde 3-phosphate <=> 1-Deoxy-D-xylulose 5-phosphate + CO2 (R05636, EC 2.2.1.7). Catalysed by 1-deoxy-D-xylulose-5-phosphate synthase: dxs (SCAT_4679), dxs (SCAT_4947).
(2) 1-Deoxy-D-xylulose 5-phosphate <=> 2-C-Methyl-D-erythritol 4-phosphate. 2-C-Methyl-D-erythritol 4-phosphate + NADP+ <=> 1-Deoxy-D-xylulose 5-phosphate + NADPH + H+ (R05688, EC 1.1.1.267). Catalysed by 1-deoxy-D-xylulose-5-phosphate reductoisomerase: dxr (SCAT_4479).
(3) 2-C-Methyl-D-erythritol 4-phosphate <=> 4-(Cytidine 5'-diphospho)-2-C-methyl-D-erythritol. 2-C-Methyl-D-erythritol 4-phosphate + CTP <=> 4-(Cytidine 5'-diphospho)-2-C-methyl-D-erythritol + Diphosphate (R05633, EC 2.7.7.60). Catalysed by 2-C-methyl-D-erythritol 4-phosphate cytidylyltransferase: ispD (SCAT_2487).
(4) 4-(Cytidine 5'-diphospho)-2-C-methyl-D-erythritol <=> 2-Phospho-4-(cytidine 5'-diphospho)-2-C-methyl-D-erythritol. 4-(Cytidine 5'-diphospho)-2-C-methyl-D-erythritol + ATP <=> 2-Phospho-4-(cytidine 5'-diphospho)-2-C-methyl-D-erythritol + ADP (R05634, EC 2.7.1.148). Catalysed by 4-diphosphocytidyl-2-C-methyl-D-erythritol kinase: ispE (SCAT_2149).
(5) 2-Phospho-4-(cytidine 5'-diphospho)-2-C-methyl-D-erythritol <=> 2-C-Methyl-D-erythritol 2,4-cyclodiphosphate. 2-Phospho-4-(cytidine 5'-diphospho)-2-C-methyl-D-erythritol <=> 2-C-Methyl-D-erythritol 2,4-cyclodiphosphate + CMP (R05637, EC 4.6.1.12). Catalysed by 2-C-methyl-D-erythritol 2,4-cyclodiphosphate synthase: ispF (SCAT_2486).
(6) 2-C-Methyl-D-erythritol 2,4-cyclodiphosphate <=> 1-Hydroxy-2-methyl-2-butenyl 4-diphosphate. 2-C-Methyl-D-erythritol 2,4-cyclodiphosphate + 2 Reduced ferredoxin <=> 1-Hydroxy-2-methyl-2-butenyl 4-diphosphate + H2O + 2 Oxidized ferredoxin (R08689, EC 1.17.7.1). Catalysed by (E)-4-hydroxy-3-methylbut-2-enyl-diphosphate synthase: ispG (SCAT_4481), ispG (SCAT_4946). Alternatively: 1-Hydroxy-2-methyl-2-butenyl 4-diphosphate + H2O + Oxidized flavodoxin <=> 2-C-Methyl-D-erythritol 2,4-cyclodiphosphate + Reduced flavodoxin (R10859, EC 1.17.7.3). Catalysed by (E)-4-hydroxy-3-methylbut-2-enyl-diphosphate synthase: ispG.
(7) 1-Hydroxy-2-methyl-2-butenyl 4-diphosphate <=> Isopentenyl diphosphate. 1-Hydroxy-2-methyl-2-butenyl 4-diphosphate + 2 Reduced ferredoxin + 2 H+ <=> Isopentenyl diphosphate + 2 Oxidized ferredoxin + H2O (R05884, EC 1.17.7.4). Catalysed by 4-hydroxy-3-methylbut-2-en-1-yl diphosphate reductase: ispH (SCAT_3921).
(8) Isopentenyl diphosphate <=> Dimethylallyl diphosphate (R01123, EC 5.3.3.2). Catalysed by isopentenyl-diphosphate Delta-isomerase: idi (SCAT_4931).

Siroheme biosynthesis, glutamyl-tRNA => siroheme (module M00846, complete in this genome)
(1) L-Glutamyl-tRNA(Glu) <=> (S)-4-Amino-5-oxopentanoate. L-Glutamyl-tRNA(Glu) + NADPH + H+ <=> (S)-4-Amino-5-oxopentanoate + tRNA(Glu) + NADP+ (R04109, EC 1.2.1.70). Catalysed by glutamyl-tRNA reductase: hemA (SCAT_3425).
(2) (S)-4-Amino-5-oxopentanoate <=> 5-Aminolevulinate. 5-Aminolevulinate <=> (S)-4-Amino-5-oxopentanoate (R02272, EC 5.4.3.8). Catalysed by glutamate-1-semialdehyde 2,1-aminomutase: hemL (SCAT_3440).
(3) 5-Aminolevulinate <=> Porphobilinogen. 2 5-Aminolevulinate <=> Porphobilinogen + 2 H2O (R00036, EC 4.2.1.24). Catalysed by porphobilinogen synthase: hemB (SCAT_3428).
(4) Porphobilinogen <=> Hydroxymethylbilane. 4 Porphobilinogen + H2O <=> Hydroxymethylbilane + 4 Ammonia (R00084, EC 2.5.1.61). Catalysed by hydroxymethylbilane synthase: hemC (SCAT_3426), hemC (SCAT_p1331).
(5) Hydroxymethylbilane <=> Uroporphyrinogen III. Hydroxymethylbilane <=> Uroporphyrinogen III + H2O (R03165, EC 4.2.1.75). Catalysed by uroporphyrinogen-III synthase: SCAT_p0862; uroporphyrinogen III methyltransferase / synthase: SCAT_3427.
(6) Uroporphyrinogen III <=> Precorrin 2. 2 S-Adenosyl-L-methionine + Uroporphyrinogen III <=> 2 S-Adenosyl-L-homocysteine + Precorrin 2 (R03194, EC 2.1.1.107). Catalysed by uroporphyrin-III C-methyltransferase / precorrin-2 dehydrogenase / sirohydrochlorin ferrochelatase: SCAT_5272; uroporphyrinogen III methyltransferase / synthase: SCAT_3427.
(7) Precorrin 2 <=> Sirohydrochlorin. Precorrin 2 + NAD+ <=> Sirohydrochlorin + NADH + H+ (R03947, EC 1.3.1.76). Catalysed by uroporphyrin-III C-methyltransferase / precorrin-2 dehydrogenase / sirohydrochlorin ferrochelatase: SCAT_5272.
(8) Sirohydrochlorin <=> Siroheme. Siroheme + 2 H+ <=> Fe2+ + Sirohydrochlorin (R02864, EC 4.99.1.4). Catalysed by uroporphyrin-III C-methyltransferase / precorrin-2 dehydrogenase / sirohydrochlorin ferrochelatase: SCAT_5272.

Cephamycin C biosynthesis, aminoadipate + cycteine + valine => cephamycin C (module M00673, complete in this genome)
(1) L-2-Aminoadipate + L-Valine + L-Cysteine <=> delta-(L-2-Aminoadipyl)-L-cysteinyl-D-valine. L-2-Aminoadipate + L-Valine + L-Cysteine + 3 ATP + H2O <=> delta-(L-2-Aminoadipyl)-L-cysteinyl-D-valine + 3 AMP + 3 Diphosphate (R04870, EC 6.3.2.26). Catalysed by N-(5-amino-5-carboxypentanoyl)-L-cysteinyl-D-valine synthase: pcbAB (SCAT_5684).
(2) delta-(L-2-Aminoadipyl)-L-cysteinyl-D-valine <=> Isopenicillin N. delta-(L-2-Aminoadipyl)-L-cysteinyl-D-valine + Oxygen <=> Isopenicillin N + 2 H2O (R04872, EC 1.21.3.1). Catalysed by isopenicillin-N synthase: pcbC (SCAT_5683).
(3) Isopenicillin N <=> Penicillin N (R04147, EC 5.1.1.17). Catalysed by isopenicillin-N epimerase: cefD (SCAT_5686).
(4) Penicillin N <=> Deacetoxycephalosporin C. Penicillin N + 2-Oxoglutarate + Oxygen <=> Deacetoxycephalosporin C + Succinate + CO2 + H2O (R05301, EC 1.14.20.1). Catalysed by deacetoxycephalosporin-C synthase: cefE (SCAT_5687).
(5) Deacetoxycephalosporin C <=> Deacetylcephalosporin C. Deacetylcephalosporin C + Succinate + CO2 <=> Deacetoxycephalosporin C + 2-Oxoglutarate + Oxygen (R05229, EC 1.14.11.26). Catalysed by deacetoxycephalosporin-C hydroxylase: cefF (SCAT_5681).
(6) Deacetylcephalosporin C <=> O-Carbamoyl-deacetylcephalosporin C. Deacetylcephalosporin C + Carbamoyl phosphate <=> O-Carbamoyl-deacetylcephalosporin C + Orthophosphate (R05230, EC 2.1.3.7). Catalysed by hydroxymethyl cephem carbamoyltransferase: cmcH (SCAT_5682).
(7) O-Carbamoyl-deacetylcephalosporin C => 7a-Hydroxy-O-carbamoyl-deacetylcephalosporin C. Reaction R05302. No gene is listed for this step.
(8) 7a-Hydroxy-O-carbamoyl-deacetylcephalosporin C <=> Cephamycin C. Cephamycin C + S-Adenosyl-L-homocysteine <=> 7a-Hydroxy-O-carbamoyl-deacetylcephalosporin C + S-Adenosyl-L-methionine (R05303). Catalysed by cephamycin C biosynthesis protein: cmcI (SCAT_5679).

Threonine biosynthesis, aspartate => homoserine => threonine (module M00018, complete in this genome)
(1) L-Aspartate <=> 4-Phospho-L-aspartate. ATP + L-Aspartate <=> ADP + 4-Phospho-L-aspartate (R00480, EC 2.7.2.4). Catalysed by aspartate kinase: ask (SCAT_2944), SCAT_p1376.
(2) 4-Phospho-L-aspartate <=> L-Aspartate 4-semialdehyde. L-Aspartate 4-semialdehyde + Orthophosphate + NADP+ <=> 4-Phospho-L-aspartate + NADPH + H+ (R02291, EC 1.2.1.11). Catalysed by aspartate-semialdehyde dehydrogenase: asd (SCAT_2513), asd (SCAT_2943), asd (SCAT_p1375).
(3) L-Aspartate 4-semialdehyde <=> L-Homoserine. L-Homoserine + NAD+ <=> L-Aspartate 4-semialdehyde + NADH + H+ (R01773, EC 1.1.1.3). Catalysed by homoserine dehydrogenase: hom (SCAT_4174). Alternatively: L-Homoserine + NADP+ <=> L-Aspartate 4-semialdehyde + NADPH + H+ (R01775, EC 1.1.1.3). Catalysed by homoserine dehydrogenase: hom.
(4) L-Homoserine <=> O-Phospho-L-homoserine. ATP + L-Homoserine <=> ADP + O-Phospho-L-homoserine (R01771, EC 2.7.1.39). Catalysed by homoserine kinase: thrB (SCAT_4176).
(5) O-Phospho-L-homoserine <=> L-Threonine. O-Phospho-L-homoserine + H2O <=> L-Threonine + Orthophosphate (R01466, EC 4.2.3.1). Catalysed by threonine synthase: SCAT_2449, thrC (SCAT_4175), SCAT_p0873.

Lycopene biosynthesis, geranylgeranyl-PP => lycopene (module M00097, complete in this genome)
(1) Geranylgeranyl diphosphate <=> Prephytoene diphosphate. 2 Geranylgeranyl diphosphate <=> Diphosphate + Prephytoene diphosphate (R02065, EC 2.5.1.32). Catalysed by 15-cis-phytoene synthase: crtB (SCAT_4940), sio (SCAT_5054), crtB (SCAT_p0249), SCAT_p0595, SCAT_p0891.
(2) Prephytoene diphosphate <=> 15-cis-Phytoene. Prephytoene diphosphate <=> Diphosphate + 15-cis-Phytoene (R04218, EC 2.5.1.32). Catalysed by 15-cis-phytoene synthase: crtB, sio, SCAT_p0595, SCAT_p0891.
(3) 15-cis-Phytoene <=> 15,9'-dicis-Phytofluene. Reaction R09653. No gene is listed for this step.
(4) 15,9'-dicis-Phytofluene <=> 9,15,9'-tricis-zeta-Carotene. Reaction R09654. No gene is listed for this step.
(5) 9,15,9'-tricis-zeta-Carotene <=> 9,9'-dicis-zeta-Carotene. Reaction R09655. No gene is listed for this step.
(6) 9,9'-dicis-zeta-Carotene <=> 7,9,9'-tricis-Neurosporene. Reaction R09656. No gene is listed for this step.
(7) 7,9,9'-tricis-Neurosporene <=> 7,9,7',9'-tetracis-Lycopene. Reaction R09658. No gene is listed for this step.
(8) 7,9,7',9'-tetracis-Lycopene <=> Lycopene. Reaction R07512. No gene is listed for this step.
(9) From the product of step 2: 15-cis-Phytoene <=> all-trans-Phytofluene. 15-cis-Phytoene + Acceptor <=> all-trans-Phytofluene + Reduced acceptor (R09692, EC 1.3.99.28, 1.3.99.29, 1.3.99.31). Catalysed by phytoene desaturase: crtI (SCAT_p0250).
(10) all-trans-Phytofluene <=> all-trans-zeta-Carotene. all-trans-Phytofluene + Acceptor <=> all-trans-zeta-Carotene + Reduced acceptor (R04787, EC 1.3.99.28, 1.3.99.29, 1.3.99.31). Catalysed by phytoene desaturase: crtI.
(11) all-trans-zeta-Carotene <=> all-trans-Neurosporene. all-trans-zeta-Carotene + Reduced acceptor + Oxygen <=> all-trans-Neurosporene + 2 H2O + Acceptor (R04798, EC 1.3.99.26, 1.3.99.28, 1.3.99.31). Catalysed by phytoene desaturase: crtI.
(12) all-trans-Neurosporene <=> Lycopene. all-trans-Neurosporene + Reduced acceptor + Oxygen <=> Lycopene + Acceptor + 2 H2O (R04800, EC 1.3.99.26, 1.3.99.31). Catalysed by phytoene desaturase: crtI.

Ornithine-ammonia cycle (module M00978, complete in this genome)
(1) Ammonia <=> L-Glutamine. ATP + L-Glutamate + Ammonia <=> ADP + Orthophosphate + L-Glutamine (R00253, EC 6.3.1.2). Catalysed by glutamine synthetase: SCAT_1093, glnA (SCAT_1319), glnA (SCAT_1343), SCAT_5195.
(2) L-Glutamine <=> Carbamoyl phosphate. 2 ATP + L-Glutamine + HCO3- + H2O <=> 2 ADP + Orthophosphate + L-Glutamate + Carbamoyl phosphate (R00575, EC 6.3.5.5). Catalysed by carbamoyl-phosphate synthase large subunit: pyrAB (SCAT_5341); carbamoyl-phosphate synthase small subunit: pyrAA (SCAT_5340).
(3) Carbamoyl phosphate <=> L-Citrulline. Carbamoyl phosphate + L-Ornithine <=> Orthophosphate + L-Citrulline (R01398, EC 2.1.3.3). Catalysed by ornithine carbamoyltransferase: argF (SCAT_4667).
(4) L-Citrulline <=> N-(L-Arginino)succinate. ATP + L-Citrulline + L-Aspartate <=> AMP + Diphosphate + N-(L-Arginino)succinate (R01954, EC 6.3.4.5). Catalysed by argininosuccinate synthase: argG (SCAT_p0367).
(5) N-(L-Arginino)succinate <=> L-Arginine. N-(L-Arginino)succinate <=> Fumarate + L-Arginine (R01086, EC 4.3.2.1). Catalysed by argininosuccinate lyase: argH (SCAT_5256).
(6) L-Arginine <=> CO2 + Ammonia. L-Arginine + 2 H2O <=> L-Ornithine + CO2 + 2 Ammonia (R13308, EC 3.5.3.27). Catalysed by arginine dihydrolase: SCAT_1360.

Ethynylserine biosynthesis, lysine => ethynylserine (module M00906, complete in this genome)
(1) L-Lysine <=> 4-Chloro-L-lysine. L-Lysine + 2-Oxoglutarate + Oxygen + Cl- + H+ <=> 4-Chloro-L-lysine + Succinate + CO2 + H2O (R12407, EC 1.14.20.-). Catalysed by L-lysine 4-chlorinase: arpA (SCAT_p1048).
(2) 4-Chloro-L-lysine <=> 2-Amino-4-chloro-4-pentenoic acid. 4-Chloro-L-lysine + Reduced acceptor + Oxygen <=> 2-Amino-4-chloro-4-pentenoic acid + Acceptor + Formaldehyde + Ammonia + H2O (R12408, EC 1.14.99.-). Catalysed by 4-chloro-allylglycine synthase: SCAT_p1047.
(3) 2-Amino-4-chloro-4-pentenoic acid <=> L-Propargylglycine. 2-Amino-4-chloro-4-pentenoic acid <=> L-Propargylglycine + Cl- + H+ (R12409, EC 4.5.1.-). Catalysed by L-2-amino-4-chloropent-4-enoate dechlorinase/desaturase: SCAT_p1046.
(4) L-Propargylglycine <=> gamma-L-Glutamyl-L-propargylglycine. L-Propargylglycine + L-Glutamate <=> gamma-L-Glutamyl-L-propargylglycine (R12410, EC 6.3.2.-). Catalysed by L-propargylglycine--L-glutamate ligase: SCAT_p1045.
(5) gamma-L-Glutamyl-L-propargylglycine <=> L-gamma-Glutamyl-(3R)-L-beta-ethynylserine. gamma-L-Glutamyl-L-propargylglycine + 2-Oxoglutarate + Oxygen <=> L-gamma-Glutamyl-(3R)-L-beta-ethynylserine + Succinate + CO2 (R12411, EC 1.14.11.-). Catalysed by L-gamma-glutamyl-L-propargylglycine hydroxylase: SCAT_p1049.
(6) L-gamma-Glutamyl-(3R)-L-beta-ethynylserine => L-beta-Ethynylserine. Reaction R12412. No gene is listed for this step.

Deferoxamine biosynthesis, lysine => deferoxamine E/B (module M01053, complete in this genome)
(1) L-Lysine <=> Cadaverine. L-Lysine <=> Cadaverine + CO2 (R00462, EC 4.1.1.18). Catalysed by lysine decarboxylase: rhbB (SCAT_p1223).
(2) Cadaverine => N-Hydroxycadaverine. Cadaverine + FADH2 + Oxygen <=> N-Hydroxycadaverine + FAD + H2O (R13598, EC 1.14.13.-). Catalysed by putrescine/cadaverine/1,3-diaminopropane N-hydroxylase: SCAT_1143, alcA (SCAT_p1224).
(3) N-Hydroxycadaverine => N1-Hydroxy-N1-succinylcadaverine. N-Hydroxycadaverine + Succinyl-CoA <=> N1-Hydroxy-N1-succinylcadaverine + CoA (R13599, EC 2.3.1.-). Catalysed by hydroxycadaverine acyltransferase: SCAT_p1225.
(4) N1-Hydroxy-N1-succinylcadaverine => Desferrioxamine G1. 3 N1-Hydroxy-N1-succinylcadaverine + ATP <=> Desferrioxamine G1 + Diphosphate + AMP + H2O (R13601, EC 6.3.2.-). Catalysed by desferrioxamine E synthetase: sidA (SCAT_p1226).
(5) Desferrioxamine G1 => Desferrioxamine E. Desferrioxamine G1 + ATP <=> Desferrioxamine E + Diphosphate + AMP (R13602, EC 2.3.1.-). Catalysed by desferrioxamine E synthetase: sidA.
(6) From the product of step 2: N-Hydroxycadaverine => N-Hydroxy-N-acetylcadaverine. N-Hydroxycadaverine + Acetyl-CoA <=> N-Hydroxy-N-acetylcadaverine + CoA (R13600). Catalysed by hydroxycadaverine acyltransferase: SCAT_p1225.
(7) N-Hydroxy-N-acetylcadaverine + N1-Hydroxy-N1-succinylcadaverine => Deferoxamine. Reaction R13603. No gene is listed for this step.

Leucine biosynthesis, 2-oxoisovalerate => 2-oxoisocaproate (module M00432, complete in this genome)
(1) 3-Methyl-2-oxobutanoic acid + Acetyl-CoA <=> alpha-Isopropylmalate. alpha-Isopropylmalate + CoA <=> Acetyl-CoA + 3-Methyl-2-oxobutanoic acid + H2O (R01213, EC 2.3.3.13). Catalysed by 2-isopropylmalate synthase: leuA (SCAT_1577), SCAT_4361.
(2) alpha-Isopropylmalate <=> (2R,3S)-3-Isopropylmalate. alpha-Isopropylmalate <=> 2-Isopropylmaleate + H2O (R03968, EC 4.2.1.33). Catalysed by 3-isopropylmalate/(R)-2-methylmalate dehydratase large subunit: leuC (SCAT_4386), leuC (SCAT_p1680); 3-isopropylmalate/(R)-2-methylmalate dehydratase small subunit: leuD (SCAT_4387), leuD (SCAT_p1679). Then: (2R,3S)-3-Isopropylmalate <=> 2-Isopropylmaleate + H2O (R04001, EC 4.2.1.33). Catalysed by 3-isopropylmalate/(R)-2-methylmalate dehydratase large subunit: leuC; 3-isopropylmalate/(R)-2-methylmalate dehydratase small subunit: leuD.
(3) (2R,3S)-3-Isopropylmalate => 4-Methyl-2-oxopentanoate. (2R,3S)-3-Isopropylmalate + NAD+ <=> (2S)-2-Isopropyl-3-oxosuccinate + NADH + H+ (R04426, EC 1.1.1.85). Catalysed by 3-isopropylmalate dehydrogenase: leuB (SCAT_4354). Then: 4-Methyl-2-oxopentanoate + CO2 <=> (2S)-2-Isopropyl-3-oxosuccinate (R01652). Non-enzymatic.

C10-C20 isoprenoid biosynthesis, bacteria (module M00364, complete in this genome)
(1) Dimethylallyl diphosphate + Isopentenyl diphosphate <=> Geranyl diphosphate. Dimethylallyl diphosphate + Isopentenyl diphosphate <=> Diphosphate + Geranyl diphosphate (R01658, EC 2.5.1.1). Catalysed by geranylgeranyl diphosphate synthase, type I: SCAT_0460, SCAT_4942, SCAT_5016, SCAT_5107, SCAT_5675.
(2) Geranyl diphosphate + Isopentenyl diphosphate <=> trans,trans-Farnesyl diphosphate. Geranyl diphosphate + Isopentenyl diphosphate <=> Diphosphate + trans,trans-Farnesyl diphosphate (R02003, EC 2.5.1.10). Catalysed by geranylgeranyl diphosphate synthase, type I: SCAT_0460, SCAT_4942, SCAT_5016, SCAT_5107, SCAT_5675.
(3) trans,trans-Farnesyl diphosphate + Isopentenyl diphosphate <=> Geranylgeranyl diphosphate. trans,trans-Farnesyl diphosphate + Isopentenyl diphosphate <=> Diphosphate + Geranylgeranyl diphosphate (R02061, EC 2.5.1.29). Catalysed by geranylgeranyl diphosphate synthase, type I: SCAT_0460, SCAT_4942, SCAT_5016, SCAT_5107, SCAT_5675.

Heme biosynthesis, plants and bacteria, glutamate => heme (module M00121, partly present)
(1) L-Glutamate <=> L-Glutamyl-tRNA(Glu). tRNA(Glu) + L-Glutamate + ATP <=> L-Glutamyl-tRNA(Glu) + Diphosphate + AMP (R05578, EC 6.1.1.17). Catalysed by glutamyl-tRNA synthetase: gltX (SCAT_2917), gltX (SCAT_4378).
(2) L-Glutamyl-tRNA(Glu) <=> (S)-4-Amino-5-oxopentanoate. Reaction R04109 (hemA), as in step 1 of module M00846.
(3) (S)-4-Amino-5-oxopentanoate <=> 5-Aminolevulinate. Reaction R02272 (hemL), as in step 2 of module M00846.
(4) 5-Aminolevulinate <=> Porphobilinogen. Reaction R00036 (hemB), as in step 3 of module M00846.
(5) Porphobilinogen <=> Hydroxymethylbilane. Reaction R00084 (hemC), as in step 4 of module M00846.
(6) Hydroxymethylbilane <=> Uroporphyrinogen III. Reaction R03165 (SCAT_p0862, SCAT_3427), as in step 5 of module M00846.
(7) Uroporphyrinogen III <=> Coproporphyrinogen III. Uroporphyrinogen III <=> Coproporphyrinogen III + 4 CO2 (R03197, EC 4.1.1.37). Catalysed by uroporphyrinogen decarboxylase: hemE (SCAT_4688).
(8) Coproporphyrinogen III <=> Protoporphyrinogen IX. Reaction R03220 or R06895. No gene is listed for this step.
(9) Protoporphyrinogen IX <=> Protoporphyrin. Protoporphyrinogen IX + 3 Oxygen <=> Protoporphyrin + 3 Hydrogen peroxide (R03222, EC 1.3.3.4). Catalysed by protoporphyrinogen/coproporphyrinogen III oxidase: SCAT_4689.
(10) Protoporphyrin <=> Heme. Protoporphyrin + Fe2+ <=> Heme + 2 H+ (R00310, EC 4.98.1.1). Catalysed by protoporphyrin/coproporphyrin ferrochelatase: hemH (SCAT_4628).

Riboflavin biosynthesis, plants and bacteria, GTP => riboflavin/FMN/FAD (module M00125, partly present)
(1) GTP <=> 2,5-Diamino-6-(5-phospho-D-ribosylamino)pyrimidin-4(3H)-one. GTP + 4 H2O <=> Formate + 2,5-Diamino-6-(5-phospho-D-ribosylamino)pyrimidin-4(3H)-one + 2 Orthophosphate (R00425, EC 3.5.4.25). Catalysed by 3,4-dihydroxy 2-butanone 4-phosphate synthase / GTP cyclohydrolase II: ribAB (SCAT_5373).
(2) 2,5-Diamino-6-(5-phospho-D-ribosylamino)pyrimidin-4(3H)-one <=> 5-Amino-6-(5'-phosphoribosylamino)uracil. 2,5-Diamino-6-(5-phospho-D-ribosylamino)pyrimidin-4(3H)-one + H2O <=> 5-Amino-6-(5'-phosphoribosylamino)uracil + Ammonia (R03459, EC 3.5.4.26). Catalysed by diaminohydroxyphosphoribosylaminopyrimidine deaminase / 5-amino-6-(5-phosphoribosylamino)uracil reductase: ribD (SCAT_5370).
(3) 5-Amino-6-(5'-phosphoribosylamino)uracil <=> 5-Amino-6-(5'-phospho-D-ribitylamino)uracil. 5-Amino-6-(5'-phospho-D-ribitylamino)uracil + NADP+ <=> 5-Amino-6-(5'-phosphoribosylamino)uracil + NADPH + H+ (R03458, EC 1.1.1.193). Catalysed by diaminohydroxyphosphoribosylaminopyrimidine deaminase / 5-amino-6-(5-phosphoribosylamino)uracil reductase: ribD.
(4) 5-Amino-6-(5'-phospho-D-ribitylamino)uracil <=> 5-Amino-6-(1-D-ribitylamino)uracil. Reaction R07280. No gene is listed for this step.
(5) New starting compound: D-Ribulose 5-phosphate <=> L-3,4-Dihydroxybutan-2-one 4-phosphate. D-Ribulose 5-phosphate <=> L-3,4-Dihydroxybutan-2-one 4-phosphate + Formate (R07281, EC 4.1.99.12). Catalysed by 3,4-dihydroxy 2-butanone 4-phosphate synthase / GTP cyclohydrolase II: ribAB.
(6) 5-Amino-6-(1-D-ribitylamino)uracil + L-3,4-Dihydroxybutan-2-one 4-phosphate <=> 6,7-Dimethyl-8-(D-ribityl)lumazine. 5-Amino-6-(1-D-ribitylamino)uracil + L-3,4-Dihydroxybutan-2-one 4-phosphate <=> 6,7-Dimethyl-8-(D-ribityl)lumazine + 2 H2O + Orthophosphate (R04457, EC 2.5.1.78). Catalysed by 6,7-dimethyl-8-ribityllumazine synthase: ribH (SCAT_5374).
(7) 6,7-Dimethyl-8-(D-ribityl)lumazine <=> Riboflavin. 2 6,7-Dimethyl-8-(D-ribityl)lumazine <=> Riboflavin + 5-Amino-6-(1-D-ribitylamino)uracil (R00066, EC 2.5.1.9). Catalysed by riboflavin synthase: ribE (SCAT_5371).
(8) Riboflavin <=> FMN. ATP + Riboflavin <=> ADP + FMN (R00549, EC 2.7.1.26). Catalysed by riboflavin kinase / FMN adenylyltransferase: ribF (SCAT_4492).
(9) FMN <=> FAD. ATP + FMN <=> Diphosphate + FAD (R00161, EC 2.7.7.2). Catalysed by riboflavin kinase / FMN adenylyltransferase: ribF.

Lysine biosynthesis, DAP aminotransferase pathway, aspartate => lysine (module M00527, partly present)
(1) L-Aspartate <=> 4-Phospho-L-aspartate. Reaction R00480 (ask, SCAT_p1376), as in step 1 of module M00018.
(2) 4-Phospho-L-aspartate <=> L-Aspartate 4-semialdehyde. Reaction R02291 (asd), as in step 2 of module M00018.
(3) L-Aspartate 4-semialdehyde <=> (2S,4S)-4-Hydroxy-2,3,4,5-tetrahydrodipicolinate. L-Aspartate 4-semialdehyde + Pyruvate <=> (2S,4S)-4-Hydroxy-2,3,4,5-tetrahydrodipicolinate + H2O (R10147, EC 4.3.3.7). Catalysed by 4-hydroxy-tetrahydrodipicolinate synthase: SCAT_0383, dapA (SCAT_2514), dapA (SCAT_4516).
(4) (2S,4S)-4-Hydroxy-2,3,4,5-tetrahydrodipicolinate <=> 2,3,4,5-Tetrahydrodipicolinate. 2,3,4,5-Tetrahydrodipicolinate + NAD+ + H2O <=> (2S,4S)-4-Hydroxy-2,3,4,5-tetrahydrodipicolinate + NADH + H+ (R04198, EC 1.17.1.8). Catalysed by 4-hydroxy-tetrahydrodipicolinate reductase: dapB (SCAT_4511). Alternatively: 2,3,4,5-Tetrahydrodipicolinate + NADP+ + H2O <=> (2S,4S)-4-Hydroxy-2,3,4,5-tetrahydrodipicolinate + NADPH + H+ (R04199, EC 1.17.1.8). Catalysed by 4-hydroxy-tetrahydrodipicolinate reductase: dapB.
(5) 2,3,4,5-Tetrahydrodipicolinate <=> LL-2,6-Diaminoheptanedioate. Reaction R07613. No gene is listed for this step.
(6) LL-2,6-Diaminoheptanedioate <=> meso-2,6-Diaminoheptanedioate (R02735, EC 5.1.1.7). Catalysed by diaminopimelate epimerase: dapF (SCAT_4565).
(7) meso-2,6-Diaminoheptanedioate <=> L-Lysine. meso-2,6-Diaminoheptanedioate <=> L-Lysine + CO2 (R00451, EC 4.1.1.20). Catalysed by diaminopimelate decarboxylase: lysA (SCAT_0405), SCAT_2089, lysA (SCAT_4173), SCAT_4274.

Shikimate pathway, phosphoenolpyruvate + erythrose-4P => chorismate (module M00022, partly present)
(1) Phosphoenolpyruvate + D-Erythrose 4-phosphate <=> 2-Dehydro-3-deoxy-D-arabino-heptonate 7-phosphate. Phosphoenolpyruvate + D-Erythrose 4-phosphate + H2O <=> 2-Dehydro-3-deoxy-D-arabino-heptonate 7-phosphate + Orthophosphate (R01826, EC 2.5.1.54). Catalysed by 3-deoxy-7-phosphoheptulonate synthase: aroH (SCAT_1237), aroH (SCAT_5489).
(2) 2-Dehydro-3-deoxy-D-arabino-heptonate 7-phosphate <=> 3-Dehydroquinate. 2-Dehydro-3-deoxy-D-arabino-heptonate 7-phosphate <=> 3-Dehydroquinate + Orthophosphate (R03083, EC 4.2.3.4). Catalysed by 3-dehydroquinate synthase: aroB (SCAT_5329).
(3) 3-Dehydroquinate <=> 3-Dehydroshikimate. 3-Dehydroquinate <=> 3-Dehydroshikimate + H2O (R03084, EC 4.2.1.10). Catalysed by 3-dehydroquinate dehydratase II: yqhS (SCAT_5330).
(4) 3-Dehydroshikimate <=> Shikimate. Reaction R02413. No gene is listed for this step.
(5) Shikimate <=> Shikimate 3-phosphate. ATP + Shikimate <=> ADP + Shikimate 3-phosphate (R02412, EC 2.7.1.71). Catalysed by shikimate kinase: aroK (SCAT_5328).
(6) Shikimate 3-phosphate <=> 5-O-(1-Carboxyvinyl)-3-phosphoshikimate. Phosphoenolpyruvate + Shikimate 3-phosphate <=> Orthophosphate + 5-O-(1-Carboxyvinyl)-3-phosphoshikimate (R03460, EC 2.5.1.19). Catalysed by 3-phosphoshikimate 1-carboxyvinyltransferase: aroA (SCAT_4077), aroA (SCAT_4580).
(7) 5-O-(1-Carboxyvinyl)-3-phosphoshikimate <=> Chorismate. 5-O-(1-Carboxyvinyl)-3-phosphoshikimate <=> Chorismate + Orthophosphate (R01714, EC 4.2.3.5). Catalysed by chorismate synthase: aroF (SCAT_5327).

Tryptophan biosynthesis, chorismate => tryptophan (module M00023, partly present)
(1) Chorismate <=> Anthranilate. Chorismate + Ammonia <=> Anthranilate + Pyruvate + H2O (R00985, EC 4.1.3.27). Catalysed by anthranilate synthase component I: trpE (SCAT_1164). Alternatively: Chorismate + L-Glutamine <=> Anthranilate + Pyruvate + L-Glutamate (R00986, EC 4.1.3.27). Catalysed by anthranilate synthase component I: trpE.
(2) Anthranilate <=> N-(5-Phospho-D-ribosyl)anthranilate. N-(5-Phospho-D-ribosyl)anthranilate + Diphosphate <=> Anthranilate + 5-Phospho-alpha-D-ribose 1-diphosphate (R01073, EC 2.4.2.18). Catalysed by anthranilate phosphoribosyltransferase: trpD (SCAT_1271).
(3) N-(5-Phospho-D-ribosyl)anthranilate <=> 1-(2-Carboxyphenylamino)-1-deoxy-D-ribulose 5-phosphate (R03509, EC 5.3.1.24). Catalysed by phosphoribosyl isomerase A: hisA.
(4) 1-(2-Carboxyphenylamino)-1-deoxy-D-ribulose 5-phosphate <=> Indoleglycerol phosphate. 1-(2-Carboxyphenylamino)-1-deoxy-D-ribulose 5-phosphate <=> Indoleglycerol phosphate + CO2 + H2O (R03508, EC 4.1.1.48). Catalysed by indole-3-glycerol phosphate synthase: trpC (SCAT_1159).
(5) Indoleglycerol phosphate <=> L-Tryptophan. L-Serine + Indoleglycerol phosphate <=> L-Tryptophan + D-Glyceraldehyde 3-phosphate + H2O (R02722, EC 4.2.1.20). Catalysed by tryptophan synthase alpha chain: trpA (SCAT_1156); tryptophan synthase beta chain: trpB (SCAT_1157).

Glyoxylate cycle (module M00012, partly present)
(1) Acetyl-CoA + Oxaloacetate <=> Citrate. Citrate + CoA <=> Acetyl-CoA + H2O + Oxaloacetate (R00351, EC 2.3.3.1). Catalysed by citrate synthase: SCAT_0863, SCAT_0864, gltA (SCAT_1837), citA (SCAT_2400).
(2) Citrate <=> cis-Aconitate. Citrate <=> cis-Aconitate + H2O (R01325, EC 4.2.1.3). Catalysed by aconitate hydratase: citB (SCAT_4671).
(3) cis-Aconitate <=> Isocitrate. Isocitrate <=> cis-Aconitate + H2O (R01900, EC 4.2.1.3). Catalysed by aconitate hydratase: citB.
(4) Isocitrate <=> Glyoxylate. Reaction R00479. No gene is listed for this step.
(5) Acetyl-CoA + Glyoxylate <=> (S)-Malate. (S)-Malate + CoA <=> Acetyl-CoA + H2O + Glyoxylate (R00472, EC 2.3.3.9). Catalysed by malate synthase: aceB (SCAT_4782).
(6) (S)-Malate <=> Oxaloacetate. (S)-Malate + NAD+ <=> Oxaloacetate + NADH + H+ (R00342, EC 1.1.1.37). Catalysed by malate dehydrogenase: mdh (SCAT_3714).

Pantothenate biosynthesis, valine/L-aspartate => pantothenate (module M00119, partly present)
(1) L-Valine <=> 3-Methyl-2-oxobutanoic acid. Reaction R01214 (SCAT_2698, ilvE, pabC), as in step 5 of module M00019.
(2) 3-Methyl-2-oxobutanoic acid <=> 2-Dehydropantoate. 5,10-Methylenetetrahydrofolate + 3-Methyl-2-oxobutanoic acid + H2O <=> Tetrahydrofolate + 2-Dehydropantoate (R01226, EC 2.1.2.11). Catalysed by 3-methyl-2-oxobutanoate hydroxymethyltransferase: panB (SCAT_1347).
(3) 2-Dehydropantoate <=> (R)-Pantoate. Reaction R02472. No gene is listed for this step.
(4) New starting compound: L-Aspartate <=> beta-Alanine. L-Aspartate <=> beta-Alanine + CO2 (R00489, EC 4.1.1.11, 4.1.1.15). Catalysed by aspartate 1-decarboxylase: panD (SCAT_p0659); glutamate decarboxylase: SCAT_p0577.
(5) (R)-Pantoate + beta-Alanine <=> Pantothenate. ATP + (R)-Pantoate + beta-Alanine <=> AMP + Diphosphate + Pantothenate (R02473, EC 6.3.2.1). Catalysed by pantoate--beta-alanine ligase: panC (SCAT_2629).

Trehalose biosynthesis, D-glucose-1P => trehalose (module M00565, partly present)
(1) D-Glucose 1-phosphate <=> ADP-glucose. Reaction R00948. No gene is listed for this step.
(2) ADP-glucose <=> Amylose. Reaction R02421. No gene is listed for this step.
(3) Amylose <=> Starch (R02110, EC 2.4.1.18). Catalysed by 1,4-alpha-glucan branching enzyme: glgB (SCAT_4157), glgB (SCAT_4252).
(4) Starch <=> Maltodextrin. Starch + n H2O <=> (n+1) Maltodextrin (R11261, EC 3.2.1.68). Catalysed by isoamylase: glgX (SCAT_4262), glgX (SCAT_4716), glgX (SCAT_p1240).
(5) Maltodextrin <=> 1-alpha-D-[(1->4)-alpha-D-Glucosyl](n-1)-alpha-D-glucopyranoside (R01824, EC 5.4.99.15). Catalysed by (1->4)-alpha-D-glucan 1-alpha-D-glucosylmutase: treY (SCAT_4715).
(6) 1-alpha-D-[(1->4)-alpha-D-Glucosyl](n-1)-alpha-D-glucopyranoside <=> alpha,alpha-Trehalose. 1-alpha-D-[(1->4)-alpha-D-Glucosyl](n-1)-alpha-D-glucopyranoside + H2O <=> alpha,alpha-Trehalose + Maltodextrin (R11256, EC 3.2.1.141). Catalysed by maltooligosyltrehalose trehalohydrolase: treZ (SCAT_4710).

Phenylalanine biosynthesis, chorismate => phenylpyruvate => phenylalanine (module M00024, partly present)
(1) Chorismate <=> Prephenate (R01715, EC 5.4.99.5). Catalysed by chorismate mutase: SCAT_1863; chorismate mutase: SCAT_0756, SCAT_2678, SCAT_3677.
(2) Prephenate <=> Phenylpyruvate. Prephenate <=> Phenylpyruvate + H2O + CO2 (R01373, EC 4.2.1.51, 4.2.1.91). Catalysed by cyclohexadienyl dehydratase: pheC (SCAT_4965); prephenate dehydratase: pheA (SCAT_3020).
(3) Phenylpyruvate <=> L-Phenylalanine. L-Phenylalanine + 2-Oxoglutarate <=> Phenylpyruvate + L-Glutamate (R00694, EC 2.6.1.1, 2.6.1.9). Catalysed by aspartate aminotransferase: aspC (SCAT_3558); histidinol-phosphate aminotransferase: pat, SCAT_1056, hisC.
